Cardiolipin Biosynthesis CL(16:0/18:2(9Z,12Z)/16:0/18:0) (SMP0280860)

Organism: Mus musculus
Category: Metabolite Pathway / Metabolic

Summary
Cardiolipin (CL) is an important component of the inner mitochondrial membrane where it constitutes about 20% of the total lipid composition. It is essential for the optimal function of numerous enzymes that are involved in mitochondrial energy metabolism (Wikipedia). Cardiolipin biosynthesis occurs mainly in the mitochondria, but there also exists an alternative synthesis route for CDP-diacylglycerol that takes place in the endoplasmic reticulum. This second route may supplement this pathway. All membrane-localized enzymes are coloured dark green in the image. First, dihydroxyacetone phosphate (or glycerone phosphate) from glycolysis is used by the cytosolic enzyme glycerol-3-phosphate dehydrogenase [NAD(+)] to synthesize sn-glycerol 3-phosphate. Second, the mitochondrial outer membrane enzyme glycerol-3-phosphate acyltransferase esterifies an acyl-group to the sn-1 position of sn-glycerol 3-phosphate to form 1-acyl-sn-glycerol 3-phosphate (lysophosphatidic acid or LPA). Third, the enzyme 1-acyl-sn-glycerol-3-phosphate acyltransferase converts LPA into phosphatidic acid (PA or 1,2-diacyl-sn-glycerol 3-phosphate) by esterifying an acyl-group to the sn-2 position of the glycerol backbone. PA is then transferred to the inner mitochondrial membrane to continue cardiolipin synthesis. Fourth, magnesium-dependent phosphatidate cytidylyltransferase catalyzes the conversion of PA into CDP-diacylglycerol. Fifth, CDP-diacylglycerol--glycerol-3-phosphate 3-phosphatidyltransferase synthesizes phosphatidylglycerophosphate (PGP). Sixth, phosphatidylglycerophosphatase and protein-tyrosine phosphatase dephosphorylates PGP to form phosphatidylglycerol (PG). Last, cardiolipin synthase catalyzes the synthesis of cardiolipin by transferring a phosphatidyl group from a second CDP-diacylglycerol to PG. It requires a divalent metal cation cofactor.

References
PMID 3027100, PMID 3755721, PMID 3015943, PMID 1721057, PMID 16682971, PMID 16141072